Path2Models BMID000000140877: Geraniol degradation
Organism: Legionella pneumophila subsp. pneumophila (strain Philadelphia 1 / ATCC 33152 / DSM 7513)
12 reactions and 8 genes.
The model assigns no subsystems; reactions are grouped by the KEGG pathway of their KEGG reaction, so a group may be only a fragment of its pathway. Arrows are two-way because the pipeline did not curate directions.

1. 3-methylcrotonyl-CoA:acetyl-CoA C-acyltransferase (MNXR17834_i), EC 2.3.1.16
   CoA + 5-methyl-3-oxo-4-hexenoyl-CoA ⇌ acetyl-CoA(4-) + 3-methylbut-2-enoyl-CoA  (intracellular)
   Genes: lpg1353
   KEGG R08095

2. 7-methyl-3-oxo-6-octenoyl-CoA:acetyl-CoA C-acyltransferase (MNXR60653_i), EC 2.3.1.-, 2.3.1.16
   CoA + 7-methyl-3-oxooct-6-enoyl-CoA OK ⇌ acetyl-CoA(4-) + 5-methylhex-4-enoyl-CoA  (intracellular)
   Genes: lpg1353
   KEGG R08091

3. R08092 (MNXR60654_i), EC 1.3.99.-
   FADH2 + (2E)-5-methylhexa-2,4-dienoyl-CoA ⇌ 5-methylhex-4-enoyl-CoA + FAD  (intracellular)
   Genes: lpg0293 or lpg0803 or lpg1941
   KEGG R08092

4. 3-hydroxy-5-methylhex-4-enoyl-CoA hydro-lyase (MNXR17832_i), EC 4.2.1.-, 4.2.1.17
   H2O + (2E)-5-methylhexa-2,4-dienoyl-CoA ⇌ 3-hydroxy-5-methylhex-4-enoyl-CoA  (intracellular)
   Genes: lpg1596
   KEGG R08093

5. 3-hydroxy-5-methylhex-4-enoyl-CoA:NAD+ oxidoreductase (MNXR17833_i), EC 1.1.1.35
   H(+) + NADH(2-) + 5-methyl-3-oxo-4-hexenoyl-CoA ⇌ 3-hydroxy-5-methylhex-4-enoyl-CoA + NAD(+)  (intracellular)
   Genes: lpg1596
   KEGG R08094

6. R08087 (MNXR17827_i), EC 1.2.1.-
   H2O + (R)-(+)-citronellal + NAD(+) ⇌ H(+) + H(+) + NADH(2-) + citronellate  (intracellular)
   Genes: lpg2251 or lpg1382
   KEGG R08087

7. R08096 (MNXR17835_i), EC 1.2.1.-
   H2O + (S)-(-)-citronellal + NAD(+) ⇌ H(+) + H(+) + NADH(2-) + citronellate  (intracellular)
   Genes: lpg2251 or lpg1382
   KEGG R08096

8. R08086 (MNXR60651_i), EC 1.2.1.-, 1.2.1.86
   2 H(+) + NADH(2-) + geranate ⇌ geranial + H2O + NAD(+)  (intracellular)
   Genes: lpg2251
   KEGG R08086

9. alcohol dehydrogenase [NAD(P)+] (MNXR61377_i), EC 1.1.1.-
   (R)-(+)-citronellol + NAD(+) ⇌ H(+) + NADH(2-) + (R)-(+)-citronellal  (intracellular)
   Genes: lpg1382
   KEGG R10125

10. R08084 (MNXR17824_i), EC 1.1.1.183
   H(+) + (R)-(+)-citronellal + NADPH ⇌ NADP(+) + (R)-(+)-citronellol  (intracellular)
   Genes: lpg1382
   KEGG R08084

11. alcohol dehydrogenase [NAD(P)+] (MNXR61378_i), EC 1.1.1.-
   H(+) + NADH(2-) + (S)-(-)-citronellal ⇌ NAD(+) + (S)-(-)-citronellol  (intracellular)
   Genes: lpg1382
   KEGG R10126

12. 3-hydroxy-3-(4-methylpent-3-en-1-yl)glutaryl-CoA acetate-lyase (7-methyl-3-oxooct-6-enoyl-CoA-forming) (MNXR56735_i), EC 4.1.3.26, 4.1.3.4
   4 H(+) + acetate + 7-methyl-3-oxooct-6-enoyl-CoA OK ⇌ 4 H(+) + 3-hydroxy-3-(4-methylpent-3-en-1-yl)glutaryl-CoA(5-)  (intracellular)
   Genes: lpg1830
   KEGG R08090

Genes: lpg1353, lpg1596, lpg0293, lpg0803, lpg1941, lpg2251, lpg1382, lpg1830